GFM_TBhypometabat680_SEED_model (celawson87/reverseEcology): Exchange and demand reactions
Organism: an organism or community that the file does not name
59 reactions.

Boundary reactions, extracellular_0, both ways: met-L-ala-L; L-Valine; Ala-Leu; Gly-Cys; Vitamin B12; Phosphate; Gly-Tyr; Sulfate; Spermidine; Glycerol-3-phosphate; K+; Cys-Gly; ala-L-glu-L; Butyro-betaine; gly-asp-L; H2S2O3; Ala-His; Gly-Leu; ala-L-asp-L; Maltohexaose; L-Proline; Ala-Gln; L-Isoleucine; NH3; BET; L-Leucine; HYXN; Fe2+; Cl-; BIOT; gly-glu-L; Mn2+; crotonobetaine; Gly-Gln; gly-asn-L; Amylotriose; Cytosine; ARSENOBETAINE; Ni2+; L-alanylglycine; Cbl; Thiamin; Gly-Met; Uracil; Xylose; Maltose; Gly-Phe; Urea; Putrescine; Vitamin B12r; ala-L-Thr-L; gly-pro-L; Allantoin; Mg; fe3; H2O; CO2; O2.

Boundary reactions, cytosol_0, both ways: Biomass.